One subsystem of 519441.6 (emmamglass/PATHGENN), a genome-scale metabolic model of Streptobacillus moniliformis DSM 12112: 11 reactions and 7 genes.
The model file names no subsystems; reactions are grouped by the subsystem or pathway that their identifiers have in BiGG, VMH, KEGG or MetaCyc, so a group may be only a fragment of its pathway.
The model names genes by KEGG entries, such as asac:ATHSA_0965. These are probably homologs, not this organism's own genes.

1. Formate--Tetrahydrofolate Ligase, EC 6.3.4.3
   ATP + Formate + Tetrahydrofolate ⇌ ADP + 10-Formyltetrahydrofolate + Phosphate  (cytosol)
   Genes: asac:ATHSA_0965 or smf:Smon_0269

2. Methenyltetrahydrofolate Cyclohydrolase, EC 3.5.4.9
   H+ + 10-Formyltetrahydrofolate ⇌ 5-10-Methenyltetrahydrofolate + H2O  (cytosol)
   Genes: smf:Smon_0375

3. Methylenetetrahydrofolate Dehydrogenase (Nadp+), EC 1.5.1.5
   NADPH + 5-10-Methenyltetrahydrofolate ⇌ 5-10-Methylenetetrahydrofolate + NADP  (cytosol)
   Genes: smf:Smon_0375

4. N2-Formyl-N1-(5-phospho-D-ribosyl)glycinamide formyltransferase, EC 2.1.2.2
   N-Formyl-GAR + 2 H+ + Tetrahydrofolate ⇌ GAR + H2O + 5-10-Methenyltetrahydrofolate  (cytosol)
   Genes: smf:Smon_0052

5. 10-Formyltetrahydrofolate:L-methionyl-tRNA N-formyltransferase, EC 2.1.2.9
   L-Methionyl-tRNA + 10-Formyltetrahydrofolate ⇌ N-Formylmethionyl-tRNA + H+ + Tetrahydrofolate  (cytosol)
   Genes: tmr:Tmar_0918 or smf:Smon_0373

6. 5,6,7,8-Tetrahydrofolate:Nadp+ Oxidoreductase, EC 1.5.1.3
   Folate + 2 NADPH + 2 H+ ⇌ 2 NADP + Tetrahydrofolate  (cytosol)
   Genes: smf:Smon_0989

7. 5,6,7,8-tetrahydrofolate:NADP+ oxidoreductase, EC 1.5.1.3
   NADP + Tetrahydrofolate ⇌ NADPH + H+ + Dihydrofolate  (cytosol)
   Genes: smf:Smon_0989

8. Dihydrofolate:NAD+ oxidoreductase, EC 1.5.1.3
   Dihydrofolate + NAD ⇌ NADH + H+ + Folate  (cytosol)
   Genes: smf:Smon_0989

9. 5,6,7,8-Tetrahydrofolate:NAD+ oxidoreductase, EC 1.5.1.3
   2 NAD + Tetrahydrofolate ⇌ 2 NADH + 2 H+ + Folate  (cytosol)
   Genes: smf:Smon_0989

10. Dihydrofolate:NADP+ oxidoreductase, EC 1.5.1.3
   NADP + Dihydrofolate ⇌ NADPH + H+ + Folate  (cytosol)
   Genes: smf:Smon_0989

11. 5,6,7,8-Tetrahydrofolate:NAD+ oxidoreductase, EC 1.5.1.3
   NADH + H+ + Dihydrofolate ⇌ NAD + Tetrahydrofolate  (cytosol)
   Genes: smf:Smon_0989

Subsystem: One carbon pool by folate